AalgeraePRA109 (maureencarey/paradigm): Pyruvate metabolism
Organism: an organism or community that the file does not name
6 reactions and 4 genes.
The model file names no subsystems; reactions are grouped by the subsystem or pathway that their identifiers have in BiGG, VMH, KEGG or MetaCyc, so a group may be only a fragment of its pathway.

- Acetate + ATP + CoA → Acetyl-CoA + AMP + Diphosphate in the cytoplasm. Acetyl-CoA synthetase (EC 6.2.1.1), encoded by H311_03069-t26_1-p1 or H311_05126-t26_1-p1. Rhea 23177, 23176; KEGG R00235; MetaNetX MNXR95413.
- Acetyl-CoA + ATP + Bicarbonate → ADP + Malonyl CoA C24H33N7O19P3S + Phosphate in the cytoplasm. Acetyl-CoA carboxylase (EC 6.4.1.2), encoded by H311_02634-t26_1-p1. Rhea 11310, 11311; KEGG R00742; MetaNetX MNXR95219.
- ATP [cytoplasm] + H2O [cytoplasm] + Sodium [cytoplasm] → ADP [cytoplasm] + H+ [cytoplasm] + Sodium [extracellular] + Phosphate [cytoplasm]. Sodium transport out via ABC system (EC 3.6.3.7, 3.6.3.15), no gene assigned. Rhea 14634, 14636; MetaNetX MNXR101802.
- 2 Ferricytochrome c + L-Lactate → 2 Ferrocytochrome c C42H53FeN8O6S2 + Pyruvate in the cytoplasm. L LACD, no gene assigned. MetaNetX MNXR101095.
- Acetaldehyde + H+ + NADPH → Ethanol + NADP+ in the cytoplasm. Alcohol dehydrogenase (ethanol, NADP), chloroplast (EC 1.1.1.2, 1.1.1.71), encoded by H311_03830-t26_1-p1. KEGG R00746; MetaNetX MNXR95726.
- Acetaldehyde + CoA + NAD+ → Acetyl-CoA + H+ + NADH in the cytoplasm. Acetaldehyde dehydrogenase (acetylating) (EC 1.2.1.10), no gene assigned. Rhea 23290, 23288; KEGG R00228; MetaNetX MNXR95210.

Genes: H311_03069-t26_1-p1, H311_05126-t26_1-p1, H311_03830-t26_1-p1, H311_02634-t26_1-p1